glycine synthesis in Arabidopsis thaliana
Subsystem of ArabidopsisCoreModel (ankueken/network_reduction_by_balanced_complexes), a genome-scale metabolic model of Arabidopsis thaliana. It holds 7 reactions and 17 genes.

1. Thr aldolase, EC 4.1.2.5
   Threonine -> Acetaldehyde + Glycine  (cytosol)
   Genes: THA1

2. ACD oxidoreductase, EC 1.2.1.3
   H2O, water + NAD+ + Acetaldehyde -> H+, proton + NADH + Acetate  (cytosol)
   Genes: ALDH22A1 or ALDH2C4 or ALDH3F1 or ALDH3H1 or ALDH7B4

3. Catalase, EC 1.11.1.6
   2 Hydrogen peroxide -> 2 H2O, water + O2, oxygen  (chloroplast)
   Genes: 4* (CAT3 or CAT1 or CAT2)

4. GCA oxidase, EC 1.1.3.15
   O2, oxygen + Glycolate -> Glyoxylate + Hydrogen peroxide  (chloroplast)
   Genes: GOX1 or GOX2

5. Ser:GLX aminotransferase, EC 2.6.1.45
   Serine + Glyoxylate -> Glycine + Hydroxypyruvate  (chloroplast)
   Genes: 2* (AGT

6. GCEA dehydrogenase, EC 1.1.1.29
   H+, proton + NADH + Hydroxypyruvate -> NAD+ + Glycerate  (chloroplast)
   Genes: HPR

7. Glu:GLX aminotransferase, EC 2.6.1.4
   Glutamate + Glyoxylate -> alpha-Ketoglutarate, 2-Oxoglutarate + Glycine  (chloroplast)
   Genes: GGT1 or AOAT2